One subsystem of KBase model GCF_000187005.1, a genome-scale metabolic model of Thermus scotoductus SA-01: 29 reactions and 14 genes.
The model file names no subsystems; reactions are grouped by the subsystem or pathway that their identifiers have in BiGG, VMH, KEGG or MetaCyc, so a group may be only a fragment of its pathway.

1. biotin-carboxyl-carrier-protein:carbon-dioxide ligase (ADP-forming), EC 6.3.4.14
   ATP + H2CO3 + Holo-[carboxylase] <-> ADP + Phosphate + H+ + Carboxybiotin-carboxyl-carrier protein  (cytosol)
   Genes: TSC_RS04810 and TSC_RS01195 and TSC_RS04815

2. Dodecanoyl-[acyl-carrier protein]:malonyl-CoA C-acyltransferase(decarboxylating, oxoacyl- and enoyl-reducing), EC 1.3.1.9, 2.3.1.86
   NADH + 2 H+ + (2E)-Dodecenoyl-[acp] -> NAD + Dodecanoyl-ACP  (cytosol)
   Genes: TSC_RS12030

3. dodecanoyl-[acyl-carrier-protein]:malonyl-[acyl-carrier-protein] C-acyltransferase (decarboxylating), EC 2.3.1.179, 2.3.1.180, 2.3.1.41
   Dodecanoyl-ACP + Malonyl-acyl-carrierprotein- -> CO2 + 3-oxotetradecanoyl-acp + ACP  (cytosol)
   Genes: TSC_RS02870 and TSC_RS02890

4. (3R)-3-Hydroxytetradecanoyl-[acyl-carrier-protein]:NADP+ oxidoreductase, EC 1.1.1.100, 2.3.1.85, 2.3.1.86
   NADP + HMA <-> NADPH + 3-oxotetradecanoyl-acp  (cytosol)
   Genes: TSC_RS02880 and TSC_RS07230

5. [Acyl-carrier-protein] acetyltransferase
   CoA + H+ + hexadecanoyl-acp <-> Palmitoyl-CoA + ACP  (cytosol)
   Genes: TSC_RS02885

6. Malonyl-CoA:[acyl-carrier-protein] S-malonyltransferase, EC 2.3.1.39, 2.3.1.85, 2.3.1.86
   H+ + Malonyl-CoA + ACP <-> CoA + Malonyl-acyl-carrierprotein-  (cytosol)
   Genes: TSC_RS02885

7. butyryl-[acyl-carrier protein]:malonyl-[acyl-carrier-protein] C-acyltransferase (decarboxylating), EC 2.3.1.179, 2.3.1.180, 2.3.1.41
   Butyryl-ACP + Malonyl-acyl-carrierprotein- -> CO2 + 3-Oxohexanoyl-[acp] + ACP  (cytosol)
   Genes: TSC_RS02870 and TSC_RS02890

8. (3R)-3-Hydroxyhexanoyl-[acyl-carrier-protein]:NADP+ oxidoreductase, EC 1.1.1.100, 2.3.1.85, 2.3.1.86
   NADP + D-3-Hydroxyhexanoyl-[acp] <-> NADPH + 3-Oxohexanoyl-[acp]  (cytosol)
   Genes: TSC_RS02880 and TSC_RS07230

9. acetyl-CoA:[acyl-carrier-protein] S-acetyltransferase, EC 2.3.1.179, 2.3.1.180, 2.3.1.38
   Acetyl-CoA + ACP <-> CoA + Acetyl-ACP  (cytosol)
   Genes: TSC_RS02870 and TSC_RS02890

10. Acyl-[acyl-carrier-protein]:malonyl-[acyl-carrier-protein] C-acyltransferase (decarboxylating), EC 2.3.1.179, 2.3.1.180, 2.3.1.41
   Malonyl-acyl-carrierprotein- + Acetyl-ACP -> CO2 + Acetoacetyl-ACP + ACP  (cytosol)
   Genes: TSC_RS02870 and TSC_RS02890

11. (3R)-3-Hydroxybutanoyl-[acyl-carrier protein]:NADP+ oxidoreductase, EC 1.1.1.100, 2.3.1.85, 2.3.1.86
   NADP + (R)-3-Hydroxybutanoyl-[acyl-carrier protein] <-> NADPH + Acetoacetyl-ACP  (cytosol)
   Genes: TSC_RS02880 and TSC_RS07230

12. fatty-acyl-ACP synthase (n-C14:0ACP), mitochondrial
   H2O + 2 NADP + CO2 + Myristoyl-ACP + ACP -> 2 NADPH + 2 H+ + Dodecanoyl-ACP + Malonyl-acyl-carrierprotein-  (cytosol)

13. hexanoyl-[acyl-carrier protein]:malonyl-[acyl-carrier-protein] C-acyltransferase (decarboxylating), EC 2.3.1.179, 2.3.1.180, 2.3.1.41
   H+ + Hexanoyl-ACP + Malonyl-acyl-carrierprotein- -> CO2 + 3-oxooctanoyl-acp + ACP  (cytosol)
   Genes: TSC_RS02870 and TSC_RS02890

14. (3R)-3-Hydroxyoctanoyl-[acyl-carrier-protein]:NADP+ oxidoreductase, EC 1.1.1.100, 2.3.1.85, 2.3.1.86
   NADP + (R)-3-Hydroxyoctanoyl-[acyl-carrier protein] <-> NADPH + H+ + 3-oxooctanoyl-acp  (cytosol)
   Genes: TSC_RS02880 and TSC_RS07230

15. Decanoyl-[acyl-carrier protein]:malonyl-[acyl-carrier-protein] C-acyltransferase (decarboxylating), EC 2.3.1.179, 2.3.1.180, 2.3.1.41
   Decanoyl-ACP + Malonyl-acyl-carrierprotein- -> CO2 + 3-oxododecanoyl-acp + ACP  (cytosol)
   Genes: TSC_RS02870 and TSC_RS02890

16. (3R)-3-Hydroxydodecanoyl-[acyl-carrier-protein]:NADP+ oxidoreductase, EC 1.1.1.100, 2.3.1.85, 2.3.1.86
   NADP + D-3-Hydroxydodecanoyl-[acp] <-> NADPH + 3-oxododecanoyl-acp  (cytosol)
   Genes: TSC_RS02880 and TSC_RS07230

17. Tetradecanoyl-[acyl-carrier protein]:malonyl-[acyl-carrier-protein] C-acyltransferase (decarboxylating), EC 2.3.1.179, 2.3.1.180, 2.3.1.41
   Myristoyl-ACP + Malonyl-acyl-carrierprotein- -> CO2 + 3-oxohexadecanoyl-acp + ACP  (cytosol)
   Genes: TSC_RS02870 and TSC_RS02890

18. (3R)-3-Hydroxypalmitoyl-[acyl-carrier-protein]:NADP+ oxidoreductase, EC 1.1.1.100, 2.3.1.85, 2.3.1.86
   NADP + R-3-hydroxypalmitoyl-acyl-carrierprotein- <-> NADPH + 3-oxohexadecanoyl-acp  (cytosol)
   Genes: TSC_RS02880 and TSC_RS07230

19. Octanoyl-[acyl-carrier protein]:malonyl-[acyl-carrier-protein] C-acyltransferase (decarboxylating), EC 2.3.1.179, 2.3.1.180, 2.3.1.41
   Octanoyl-ACP + Malonyl-acyl-carrierprotein- -> CO2 + 3-oxodecanoyl-acp + ACP  (cytosol)
   Genes: TSC_RS02870 and TSC_RS02890

20. (3R)-3-Hydroxydecanoyl-[acyl-carrier-protein]:NADP+ oxidoreductase, EC 1.1.1.100, 2.3.1.85, 2.3.1.86
   NADP + (R)-3-Hydroxydecanoyl-[acyl-carrier protein] <-> NADPH + H+ + 3-oxodecanoyl-acp  (cytosol)
   Genes: TSC_RS02880 and TSC_RS07230

21. Decanoyl-[acyl-carrier protein]:malonyl-CoA C-acyltransferase(decarboxylating, oxoacyl- and enoyl-reducing), EC 1.3.1.9, 2.3.1.86
   NADH + 2 H+ + (2E)-Decenoyl-[acp] -> NAD + Decanoyl-ACP  (cytosol)
   Genes: TSC_RS12030

22. Butyryl-[acyl-carrier protein]:malonyl-CoA C-acyltransferase(decarboxylating, oxoacyl- and enoyl-reducing), EC 1.3.1.9, 2.3.1.86
   NADH + 2 H+ + But-2-enoyl-[acyl-carrier protein] -> NAD + Butyryl-ACP  (cytosol)
   Genes: TSC_RS12030

23. rxn07579, EC 1.3.1.-, 1.3.1.9
   NADH + H+ + (2E)-Octadecenoyl-[acp] <-> NAD + Stearoyl-[acyl-carrier protein]  (cytosol)
   Genes: TSC_RS12030

24. fatty-acid--CoA ligase (hexadecenoate), peroxisomal
   ATP + CoA + hexadecenoate -> PPi + AMP + Hexadecenoyl-CoA  (cytosol)
   Genes: TSC_RS02820 and TSC_RS09335 and TSC_RS04470 and TSC_RS02730 and TSC_RS04680

25. Octanoyl-[acyl-carrier protein]:malonyl-CoA C-acyltransferase(decarboxylating, oxoacyl- and enoyl-reducing), EC 1.3.1.9, 2.3.1.86
   NADH + H+ + (2E)-Octenoyl-[acp] -> NAD + Octanoyl-ACP  (cytosol)
   Genes: TSC_RS12030

26. Palmitate:CoA ligase (AMP-forming), EC 6.2.1.3
   ATP + CoA + Palmitate -> PPi + AMP + H+ + Palmitoyl-CoA  (cytosol)
   Genes: TSC_RS02820 and TSC_RS09335 and TSC_RS04470 and TSC_RS02730 and TSC_RS04680

27. Hexadecanoyl-[acyl-carrier protein]:malonyl-CoA C-acyltransferase(decarboxylating, oxoacyl- and enoyl-reducing), EC 1.3.1.9, 2.3.1.86
   NADH + H+ + (2E)-Hexadecenoyl-[acp] -> NAD + hexadecanoyl-acp  (cytosol)
   Genes: TSC_RS12030

28. Tetradecanoyl-[acyl-carrier protein]:malonyl-CoA C-acyltransferase(decarboxylating, oxoacyl- and enoyl-reducing), EC 1.3.1.9, 2.3.1.86
   NADH + 2 H+ + (2E)-Tetradecenoyl-[acp] -> NAD + Myristoyl-ACP  (cytosol)
   Genes: TSC_RS12030

29. Hexanoyl-[acyl-carrier protein]:malonyl-CoA C-acyltransferase(decarboxylating, oxoacyl- and enoyl-reducing), EC 1.3.1.9, 2.3.1.86
   NADH + H+ + (2E)-Hexenoyl-[acp] -> NAD + Hexanoyl-ACP  (cytosol)
   Genes: TSC_RS12030

Genes: TSC_RS02870, TSC_RS02890, TSC_RS04810, TSC_RS01195, TSC_RS04815, TSC_RS12030, TSC_RS02885, TSC_RS02880, TSC_RS07230, TSC_RS02820, TSC_RS09335, TSC_RS04470, TSC_RS02730, TSC_RS04680

Subsystem: Fatty acid biosynthesis